One subsystem of AGORA2 Helicobacter pylori NQ4076, a genome-scale metabolic model of Helicobacter pylori NQ4076, version 2.01: 7 reactions and 11 genes.
Reactions are grouped by the subsystem they have in other AGORA2 strains.

1. 8-amino-7-oxononanoate synthase, EC 2.3.1.47
   L-alanine + proton + Pimeloyl-CoA <=> 8-Amino-7-oxononanoate + Carbon dioxide + Coenzyme A  (cytoplasm)
   Genes: WP_000491925.1 or DV70_RS05455

2. adenosylmethionine-8-amino-7-oxononanoate transaminase, EC 2.6.1.62
   8-Amino-7-oxononanoate + S-Adenosyl-L-methionine <=> S-Adenosyl-4-methylthio-2-oxobutanoate + 7,8-Diaminononanoate  (cytoplasm)
   Genes: DV70_RS07255

3. dethiobiotin synthase, EC 6.3.3.3
   ATP + Carbon dioxide + 7,8-Diaminononanoate => ADP + Dethiobiotin + 3 proton + hydrogenphosphate  (cytoplasm)
   Genes: DV70_RS08670

4. Biotin synthase, EC 2.8.1.6
   S-Adenosyl-L-methionine + Dethiobiotin + Sulfur => Biotin + 5-Deoxyadenosine + proton + L-methionine  (cytoplasm)
   Genes: DV70_RS10050 or WP_000376770.1 or WP_001155604.1

5. Biotin sulfoxide reductase, EC 1.-.-.-
   d-biotin d-sulfoxide + proton + Nicotinamide adenine dinucleotide - reduced => Biotin + Water + Nicotinamide adenine dinucleotide  (cytoplasm)
   Genes: WP_000028298.1 or DV70_RS03255

6. Biotin sulfoxide reductase, EC 1.-.-.-
   d-biotin d-sulfoxide + proton + Nicotinamide adenine dinucleotide phosphate - reduced => Biotin + Water + Nicotinamide adenine dinucleotide phosphate  (cytoplasm)
   Genes: DV70_RS03255 or WP_000028298.1

7. biotin-carboxyl-carrier-protein:carbon-dioxide ligase (ADP-forming)
   Holocarboxylase (biotin covalent bound to Lys residue of apoC) + ATP + Bicarbonate => ADP + Carboxybiotin-carboxyl-carrier protein + proton + hydrogenphosphate  (cytoplasm)
   Genes: unknown gene and DV70_RS03075 and unknown gene and DV70_RS03070

Subsystem: Biotin metabolism